Organism: Mus musculus
Category: Metabolic

## Steps
1. NADH + Dihydroxyacetone phosphate + Hydrogen Ion => NAD + Glycerol 3-phosphate; catalysed by Glycerol-3-phosphate dehydrogenase [NAD(+)], cytoplasmic (Gpd1)
2. Octanoyl-CoA + Glycerol 3-phosphate => Coenzyme A + LPA(8:0/0:0); catalysed by Glycerol-3-phosphate acyltransferase 1, mitochondrial (Gpam)
3. Transport: LPA(8:0/0:0) [Mitochondrial Outer Membrane] => LPA(8:0/0:0) [Endoplasmic Reticulum Membrane]
4. LPA(8:0/0:0) + Pentadecanoyl-CoA => Coenzyme A + PA(8:0/15:0); catalysed by 1-acyl-sn-glycerol-3-phosphate acyltransferase beta (Agpat2)
5. Water + PA(8:0/15:0) => DG(8:0/15:0/0:0) + Phosphate; catalysed by Phosphatidate phosphatase LPIN1 (Lpin1)
6. Isoheptadecanoyl-CoA + DG(8:0/15:0/0:0) => Coenzyme A + TG(8:0/15:0/i-17:0); catalysed by Diacylglycerol O-acyltransferase 1 (Dgat1)

## Linked pathways
Glycolysis via Dihydroxyacetone phosphate

## Proteins
Diacylglycerol O-acyltransferase 1 (Dgat1, Q9Z2A7); Glycerol-3-phosphate acyltransferase 1, mitochondrial (Gpam, Q61586); Phosphatidate phosphatase LPIN1 (Lpin1, Q91ZP3); 1-acyl-sn-glycerol-3-phosphate acyltransferase beta (Agpat2, Q8K3K7); Glycerol-3-phosphate dehydrogenase [NAD(+)], cytoplasmic (Gpd1, P13707)

## Metabolites
Coenzyme A; DG(8:0/15:0/0:0); Dihydroxyacetone phosphate; Glycerol 3-phosphate; Hydrogen Ion; Isoheptadecanoyl-CoA; LPA(8:0/0:0); NAD; NADH; Octanoyl-CoA; PA(8:0/15:0); Pentadecanoyl-CoA; Phosphate; TG(8:0/15:0/i-17:0); Water

## Summary
A triglyceride (TG, triacylglycerol, TAG, or triacylglyceride) is an ester derived from glycerol and three fatty acids. Triglycerides are the main constituents of body fat in humans and other animals, as well as vegetable fat. They are also present in the blood to enable the bidirectional transference of adipose fat and blood glucose from the liver, and are a major component of human skin oils (Wikipedia). De novo biosynthesis of triglycerides is also known as the phosphatidic acid pathway, and it is mainly associated with the liver and adipose tissue. All membrane-localized enzymes are coloured dark green in the image. First, dihydroxyacetone phosphate (or glycerone phosphate) from glycolysis is used by the cytosolic enzyme glycerol-3-phosphate dehydrogenase [NAD(+)] to synthesize sn-glycerol 3-phosphate. Second, the mitochondrial outer membrane enzyme glycerol-3-phosphate acyltransferase esterifies an acyl-group to the sn-1 position of sn-glycerol 3-phosphate to form 1-acyl-sn-glycerol 3-phosphate (lysophosphatidic acid or LPA). The next three steps are localized to the endoplasmic reticulum membrane. The enzyme 1-acyl-sn-glycerol-3-phosphate acyltransferase converts LPA into phosphatidic acid (1,2-diacyl-sn-glycerol 3-phosphate) by esterifying an acyl-group to the sn-2 position of the glycerol backbone. Next, magnesium-dependent phosphatidate phosphatase catalyzes the conversion of phosphatidic acid into diacylglycerol. Last, the enzyme diacylglycerol O-acyltransferase synthesizes triacylglycerol from diacylglycerol and a fatty acyl-CoA.

Pathway: De Novo Triacylglycerol Biosynthesis TG(8:0/15:0/i-17:0) (SMP0102815, PW103855)